Biosynthesis of nucleotide sugars - Methylobacterium sp. CLZ
KEGG pathway mecl01250
Organism: Methylobacterium sp. CLZ (Prokaryotes > Bacteria > Alphaproteobacteria > Methylobacterium)
Genes are placed on KEGG's reference pathway by orthology. The organism may not use every step.
Only part of this genome's gene assignments is listed here.
Class: Pathway map

UDP-MurNAc biosynthesis, Fru-6P => UDP-MurNAc (module M00995, complete in this genome):
1) D-Fructose 6-phosphate => D-Glucosamine 6-phosphate. L-Glutamine + D-Fructose 6-phosphate <=> L-Glutamate + D-Glucosamine 6-phosphate (R00768, EC 2.6.1.16). Catalysed by glutamine---fructose-6-phosphate transaminase (isomerizing): glmS (CLZ_20495), CLZ_21385.
2) D-Glucosamine 6-phosphate => alpha-D-Glucosamine 1-phosphate. alpha-D-Glucosamine 1-phosphate <=> D-Glucosamine 6-phosphate (R02060, EC 5.4.2.10). Catalysed by phosphoglucosamine mutase: CLZ_24280.
3) alpha-D-Glucosamine 1-phosphate => N-Acetyl-alpha-D-glucosamine 1-phosphate. Acetyl-CoA + alpha-D-Glucosamine 1-phosphate <=> CoA + N-Acetyl-alpha-D-glucosamine 1-phosphate (R05332, EC 2.3.1.157). Catalysed by bifunctional UDP-N-acetylglucosamine pyrophosphorylase / glucosamine-1-phosphate N-acetyltransferase: glmU (CLZ_20490).
4) N-Acetyl-alpha-D-glucosamine 1-phosphate => UDP-N-acetyl-alpha-D-glucosamine. UTP + N-Acetyl-alpha-D-glucosamine 1-phosphate <=> Diphosphate + UDP-N-acetyl-alpha-D-glucosamine (R00416, EC 2.7.7.23). Catalysed by bifunctional UDP-N-acetylglucosamine pyrophosphorylase / glucosamine-1-phosphate N-acetyltransferase: glmU.
5) UDP-N-acetyl-alpha-D-glucosamine => UDP-N-acetyl-3-(1-carboxyvinyl)-D-glucosamine. Phosphoenolpyruvate + UDP-N-acetyl-alpha-D-glucosamine <=> UDP-N-acetyl-3-(1-carboxyvinyl)-D-glucosamine + Orthophosphate (R00660, EC 2.5.1.7). Catalysed by UDP-N-acetylglucosamine 1-carboxyvinyltransferase: murA (CLZ_08830).
6) UDP-N-acetyl-3-(1-carboxyvinyl)-D-glucosamine => UDP-N-acetylmuramate. UDP-N-acetylmuramate + NAD+ <=> UDP-N-acetyl-3-(1-carboxyvinyl)-D-glucosamine + NADH + H+ (R03191, EC 1.3.1.98). Catalysed by UDP-N-acetylmuramate dehydrogenase: murB (CLZ_13450). Alternatively: UDP-N-acetylmuramate + NADP+ <=> UDP-N-acetyl-3-(1-carboxyvinyl)-D-glucosamine + NADPH + H+ (R03192, EC 1.3.1.98). Catalysed by UDP-N-acetylmuramate dehydrogenase: murB.

dTDP-L-Rha biosynthesis, Glc-1P => dTDP-L-Rha (module M00793, complete in this genome):
1) D-Glucose 1-phosphate => dTDP-glucose. dTTP + D-Glucose 1-phosphate <=> Diphosphate + dTDP-glucose (R02328, EC 2.7.7.24). Catalysed by glucose-1-phosphate thymidylyltransferase: rfbA (CLZ_10885), rfbA (CLZ_17780).
2) dTDP-glucose => dTDP-4-oxo-6-deoxy-D-glucose. dTDP-glucose <=> dTDP-4-oxo-6-deoxy-D-glucose + H2O (R06513, EC 4.2.1.46). Catalysed by dTDP-glucose 4,6-dehydratase: rfbB (CLZ_10875), rfbB (CLZ_17770).
3) dTDP-4-oxo-6-deoxy-D-glucose <=> dTDP-4-dehydro-beta-L-rhamnose (R06514, EC 5.1.3.13). Catalysed by dTDP-4-dehydrorhamnose 3,5-epimerase: CLZ_03555, rfbC (CLZ_10870), rfbC (CLZ_17765).
4) dTDP-4-dehydro-beta-L-rhamnose => dTDP-L-rhamnose. dTDP-L-rhamnose + NADP+ <=> dTDP-4-dehydro-beta-L-rhamnose + NADPH + H+ (R02777, EC 1.1.1.133). Catalysed by dTDP-4-dehydrorhamnose reductase: rfbD (CLZ_10880), rfbD (CLZ_17775).

UDP-Glc biosynthesis, Glc => UDP-Glc (module M00549, complete in this genome):
1) alpha-D-Glucose => alpha-D-Glucose 6-phosphate. ATP + alpha-D-Glucose <=> ADP + alpha-D-Glucose 6-phosphate (R01786, EC 2.7.1.2). Catalysed by glucokinase: CLZ_22025.
2) alpha-D-Glucose 6-phosphate => D-Glucose 1-phosphate. D-Glucose 1-phosphate <=> alpha-D-Glucose 6-phosphate (R00959, EC 5.4.2.2). Catalysed by phosphoglucomutase: CLZ_13215; phosphomannomutase / phosphoglucomutase: CLZ_20335.
3) D-Glucose 1-phosphate => UDP-glucose. UTP + D-Glucose 1-phosphate <=> Diphosphate + UDP-glucose (R00289, EC 2.7.7.9). Catalysed by UTP--glucose-1-phosphate uridylyltransferase: galU (CLZ_15105).

CMP-KDO biosynthesis, ribulose-5P => CMP-KDO (module M00063, partly present):
1) D-Ribulose 5-phosphate => D-Arabinose 5-phosphate. D-Arabinose 5-phosphate <=> D-Ribulose 5-phosphate (R01530, EC 5.3.1.13). Catalysed by arabinose-5-phosphate isomerase: CLZ_17395.
2) D-Arabinose 5-phosphate => 3-Deoxy-D-manno-octulosonate 8-phosphate. 3-Deoxy-D-manno-octulosonate 8-phosphate + Orthophosphate <=> Phosphoenolpyruvate + D-Arabinose 5-phosphate + H2O (R03254, EC 2.5.1.55). Catalysed by 2-dehydro-3-deoxyphosphooctonate aldolase (KDO 8-P synthase): kdsA (CLZ_12710).
3) 3-Deoxy-D-manno-octulosonate 8-phosphate => 3-Deoxy-D-manno-octulosonate. Reaction R03350.
4) 3-Deoxy-D-manno-octulosonate => CMP-3-deoxy-D-manno-octulosonate. CTP + 3-Deoxy-D-manno-octulosonate <=> Diphosphate + CMP-3-deoxy-D-manno-octulosonate (R03351, EC 2.7.7.38). Catalysed by 3-deoxy-manno-octulosonate cytidylyltransferase (CMP-KDO synthetase): CLZ_01775.

CDP-Tyv biosynthesis, Glc-1P => CDP-Par => CDP-Tyv (module M01029, partly present):
1) D-Glucose 1-phosphate => CDP-glucose. CTP + D-Glucose 1-phosphate <=> Diphosphate + CDP-glucose (R00956, EC 2.7.7.33). Catalysed by glucose-1-phosphate cytidylyltransferase: rfbF (CLZ_03540).
2) CDP-glucose => CDP-4-dehydro-6-deoxy-D-glucose. CDP-glucose <=> CDP-4-dehydro-6-deoxy-D-glucose + H2O (R02426, EC 4.2.1.45). Catalysed by CDP-glucose 4,6-dehydratase: rfbG (CLZ_03545).
3) CDP-4-dehydro-6-deoxy-D-glucose => CDP-4-dehydro-3,6-dideoxy-D-glucose. Reaction R03391 or R03392.
4) CDP-4-dehydro-3,6-dideoxy-D-glucose => CDP-3,6-dideoxy-D-glucose. Reaction R04265.
5) CDP-3,6-dideoxy-D-glucose <=> CDP-3,6-dideoxy-D-mannose (R04266, EC 5.1.3.10). Catalysed by CDP-paratose 2-epimerase: CLZ_05475.

UDP-MurNAc biosynthesis, anhMurNAc => UDP-MurNAc (module M00996, partly present):
1) 1,6-Anhydro-N-acetyl-beta-muramate => N-Acetylmuramic acid 6-phosphate. ATP + 1,6-Anhydro-N-acetyl-beta-muramate + H2O <=> ADP + N-Acetylmuramic acid 6-phosphate (R12755, EC 2.7.1.170). Catalysed by anhydro-N-acetylmuramic acid kinase: CLZ_13675.
2) N-Acetylmuramic acid 6-phosphate => N-Acetylmuramate. Reaction R11785.
3) N-Acetylmuramate => N-Acetylmuramic acid alpha-1-phosphate. N-Acetylmuramate + ATP <=> N-Acetylmuramic acid alpha-1-phosphate + ADP (R11024, EC 2.7.1.221). Catalysed by N-acetylmuramate 1-kinase: tsaE (CLZ_22195).
4) N-Acetylmuramic acid alpha-1-phosphate => UDP-N-acetylmuramate. N-Acetylmuramic acid alpha-1-phosphate + UTP <=> UDP-N-acetylmuramate + Diphosphate (R11025, EC 2.7.7.99). Catalysed by N-acetyl-alpha-D-muramate 1-phosphate uridylyltransferase: CLZ_22190.

Further reactions:
  UDP-N-acetyl-alpha-D-glucosamine => UDP-N-acetyl-2-amino-2-deoxy-D-glucuronate. UDP-N-acetyl-alpha-D-glucosamine + 2 NAD+ + H2O <=> UDP-N-acetyl-2-amino-2-deoxy-D-glucuronate + 2 NADH + 2 H+ (R00421, EC 1.1.1.136). Catalysed by UDP-N-acetyl-D-glucosamine dehydrogenase: CLZ_07230.
  D-Mannose 6-phosphate <=> D-Mannose 1-phosphate (R01818, EC 5.4.2.8). Catalysed by phosphomannomutase / phosphoglucomutase: CLZ_20335.
  UDP-glucuronate => UDP-D-xylose. UDP-glucuronate <=> UDP-D-xylose + CO2 (R01384, EC 4.1.1.35). Catalysed by UDP-glucuronate decarboxylase: CLZ_20375.
  GDP-4-dehydro-6-deoxy-D-mannose => GDP-L-fucose. GDP-L-fucose + NADP+ <=> GDP-4-dehydro-6-deoxy-D-mannose + NADPH + H+ (R05692, EC 1.1.1.271). Catalysed by GDP-L-fucose synthase: CLZ_23200.
  UDP-glucuronate <=> UDP-D-galacturonate (R01385, EC 5.1.3.6). Catalysed by UDP-glucuronate 4-epimerase: CLZ_13865.
  UDP-glucose <=> UDP-alpha-D-galactose (R00291, EC 5.1.3.2). Catalysed by UDP-glucose 4-epimerase: galE (CLZ_15100).
  GDP-mannose <=> GDP-L-galactose (R00889, EC 5.1.3.18). Catalysed by GDP-D-mannose 3', 5'-epimerase: CLZ_20365.
  GDP-mannose <=> GDP-L-gulose (R07672, EC 5.1.3.18). Catalysed by GDP-D-mannose 3', 5'-epimerase: CLZ_20365.
  dTDP-6-deoxy-beta-L-talose <=> dTDP-L-rhamnose (R10279, EC 5.1.3.25). Catalysed by dTDP-L-rhamnose 4-epimerase: CLZ_05480.
  alpha-D-Glucose 6-phosphate <=> D-Fructose 6-phosphate (R13199, EC 5.3.1.9). Catalysed by transaldolase / glucose-6-phosphate isomerase: CLZ_22560.
  N-Acetyl-D-glucosamine => N-Acetyl-alpha-D-glucosamine 1-phosphate. N-Acetyl-D-glucosamine + ATP <=> N-Acetyl-alpha-D-glucosamine 1-phosphate + ADP (R08968, EC 2.7.1.162, 2.7.1.-). Catalysed by N-acetylmuramate 1-kinase: tsaE.
  D-Fructose => D-Fructose 6-phosphate. ATP + D-Fructose <=> ADP + D-Fructose 6-phosphate (R00760, EC 2.7.1.4). Catalysed by fructokinase: CLZ_10515.

Modules complete in this genome:
  UDP-Glc biosynthesis, Glc => UDP-Glc (M00549)
  dTDP-L-Rha biosynthesis, Glc-1P => dTDP-L-Rha (M00793)
  UDP-GlcNAc biosynthesis, prokaryotes, Fru-6P => UDP-GlcNAc (M00909)
  UDP-MurNAc biosynthesis, Fru-6P => UDP-MurNAc (M00995)
  UDP-GlcA/GalA biosynthesis, UDP-Glc => UDP-GlcA => UDP-GalA (M00999)
  GDP-Man biosynthesis, Fru-6P => GDP-Man (M01000)
